Cardiolipin Biosynthesis CL(18:1(9Z)/18:1(11Z)/22:6(4Z,7Z,10Z,13Z,16Z,19Z)/22:5(4Z,7Z,10Z,13Z,16Z)) (SMP0094508, PW095529)

Organism: Rattus norvegicus
Category: Metabolic

Summary:
Cardiolipin (CL) is an important component of the inner mitochondrial membrane where it constitutes about 20% of the total lipid composition. It is essential for the optimal function of numerous enzymes that are involved in mitochondrial energy metabolism (Wikipedia). Cardiolipin biosynthesis occurs mainly in the mitochondria, but there also exists an alternative synthesis route for CDP-diacylglycerol that takes place in the endoplasmic reticulum. This second route may supplement this pathway. All membrane-localized enzymes are coloured dark green in the image. First, dihydroxyacetone phosphate (or glycerone phosphate) from glycolysis is used by the cytosolic enzyme glycerol-3-phosphate dehydrogenase [NAD(+)] to synthesize sn-glycerol 3-phosphate. Second, the mitochondrial outer membrane enzyme glycerol-3-phosphate acyltransferase esterifies an acyl-group to the sn-1 position of sn-glycerol 3-phosphate to form 1-acyl-sn-glycerol 3-phosphate (lysophosphatidic acid or LPA). Third, the enzyme 1-acyl-sn-glycerol-3-phosphate acyltransferase converts LPA into phosphatidic acid (PA or 1,2-diacyl-sn-glycerol 3-phosphate) by esterifying an acyl-group to the sn-2 position of the glycerol backbone. PA is then transferred to the inner mitochondrial membrane to continue cardiolipin synthesis. Fourth, magnesium-dependent phosphatidate cytidylyltransferase catalyzes the conversion of PA into CDP-diacylglycerol. Fifth, CDP-diacylglycerol--glycerol-3-phosphate 3-phosphatidyltransferase synthesizes phosphatidylglycerophosphate (PGP). Sixth, phosphatidylglycerophosphatase and protein-tyrosine phosphatase dephosphorylates PGP to form phosphatidylglycerol (PG). Last, cardiolipin synthase catalyzes the synthesis of cardiolipin by transferring a phosphatidyl group from a second CDP-diacylglycerol to PG. It requires a divalent metal cation cofactor.

Proteins:
Phosphatidate cytidylyltransferase (Cds2, G3V8W2); Phosphatidylglycerophosphatase and protein-tyrosine phosphatase 1 (Ptpmt1, G3V7B6); CDP-diacylglycerol--glycerol-3-phosphate 3-phosphatidyltransferase (Pgs1, D4A5W8); Cardiolipin synthase (CMP-forming) (Crls1, Q5U2V5); Glycerol-3-phosphate dehydrogenase [NAD(+)] (Gpd1l, D3ZAP9); Glycerol-3-phosphate acyltransferase 2, mitochondrial (Gpat2, D3ZI76); 1-acylglycerol-3-phosphate O-acyltransferase 1

Metabolites:
CDP-DG(18:1(9Z)/18:1(11Z)); CDP-DG(22:6(4Z,7Z,10Z,13Z,16Z,19Z)/22:5(4Z,7Z,10Z,13Z,16Z)); CL(18:1(9Z)/18:1(11Z)/22:6(4Z,7Z,10Z,13Z,16Z,19Z)/22:5(4Z,7Z,10Z,13Z,16Z)); Coenzyme A; Cytidine monophosphate; Cytidine triphosphate; Dihydroxyacetone phosphate; Glycerol 3-phosphate; Hydrogen Ion; LPA(18:1(9Z)/0:0); NAD; NADH; Oleoyl-CoA; PA(18:1(9Z)/18:1(11Z)); PG(18:1(9Z)/18:1(11Z)); PGP(18:1(9Z)/18:1(11Z)); Phosphate; Pyrophosphate; Water; cis-Vaccenoyl-CoA

Reactions:
1. NADH + Dihydroxyacetone phosphate + Hydrogen Ion => NAD + Glycerol 3-phosphate; catalysed by Glycerol-3-phosphate dehydrogenase [NAD(+)], cytoplasmic (Gpd1l)
2. Oleoyl-CoA + Glycerol 3-phosphate => Coenzyme A + LPA(18:1(9Z)/0:0); catalysed by Glycerol-3-phosphate acyltransferase 2, mitochondrial (Gpat2)
3. LPA(18:1(9Z)/0:0) + cis-Vaccenoyl-CoA => Coenzyme A + PA(18:1(9Z)/18:1(11Z)); catalysed by 1-acylglycerol-3-phosphate O-acyltransferase 1
4. Transport: PA(18:1(9Z)/18:1(11Z)) [Mitochondrial Outer Membrane] => PA(18:1(9Z)/18:1(11Z)) [Mitochondrial Inner Membrane]
5. Cytidine triphosphate + PA(18:1(9Z)/18:1(11Z)) => CDP-DG(18:1(9Z)/18:1(11Z)) + Pyrophosphate; catalysed by Phosphatidate cytidylyltransferase (Cds2); EC 2.7.7.41
6. CDP-DG(18:1(9Z)/18:1(11Z)) + Glycerol 3-phosphate => Cytidine monophosphate + PGP(18:1(9Z)/18:1(11Z)); catalysed by CDP-diacylglycerol--glycerol-3-phosphate 3-phosphatidyltransferase (Pgs1); EC 2.7.8.5
7. Water + PGP(18:1(9Z)/18:1(11Z)) => PG(18:1(9Z)/18:1(11Z)) + Phosphate; catalysed by Phosphatidylglycerophosphatase and protein-tyrosine phosphatase 1 (Ptpmt1)
8. PG(18:1(9Z)/18:1(11Z)) + CDP-DG(22:6(4Z,7Z,10Z,13Z,16Z,19Z)/22:5(4Z,7Z,10Z,13Z,16Z)) => Cytidine monophosphate + CL(18:1(9Z)/18:1(11Z)/22:6(4Z,7Z,10Z,13Z,16Z,19Z)/22:5(4Z,7Z,10Z,13Z,16Z)); catalysed by Cardiolipin synthase (CMP-forming) (Crls1)

Linked pathways:
Glycolysis via Dihydroxyacetone phosphate